Peptide metabolism in Enterococcus faecium A17 Sv1
Subsystem of AGORA2 Enterococcus faecium A17 Sv1, a genome-scale metabolic model of Enterococcus faecium A17 Sv1, version 2.01. It holds 18 reactions and 3 genes.

1. Hydrolysis of L-alanyl-L-aspartate (ALAASP1c), EC 3.4.11.23
   L-alanyl-L-aspartate + Water <-> L-alanine + L-aspartate  (cytosol)
   Genes: SI3_RS07120 or SI3_RS06885 or SI3_RS08955

2. Hydrolysis of L-alanyl-L-glutamine (ALAGLN1c), EC 3.4.11.23
   L-alanyl-L-glutamine + Water <-> L-alanine + L-glutamine  (cytosol)
   Genes: SI3_RS07120 or SI3_RS06885 or SI3_RS08955

3. Hydrolysis of L-alanyl-L-glutamate (ALAGLU1c), EC 3.4.11.23
   L-alanyl-L-glutamate + Water <-> L-alanine + L-glutamate  (cytosol)
   Genes: SI3_RS07120 or SI3_RS06885 or SI3_RS08955

4. Hydrolysis of L-alanylglycine (ALAGLY1c), EC 3.4.11.23
   L-alanylglycine + Water <-> L-alanine + Glycine  (cytosol)
   Genes: SI3_RS07120 or SI3_RS06885 or SI3_RS08955

5. Hydrolysis of L-alanyl-L-histidine (ALAHIS1c), EC 3.4.11.23
   L-alanyl-L-histidine + Water <-> L-alanine + L-histidine  (cytosol)
   Genes: SI3_RS07120 or SI3_RS06885 or SI3_RS08955

6. Hydrolysis of L-alanyl-L-leucine (ALALEU1c), EC 3.4.11.23
   L-alanyl-L-leucine + Water <-> L-alanine + L-leucine  (cytosol)
   Genes: SI3_RS07120 or SI3_RS06885 or SI3_RS08955

7. Hydrolysis of L-alanyl-L-threonine (ALATHR1c), EC 3.4.11.23
   L-alanyl-L-threonine + Water <-> L-alanine + L-threonine  (cytosol)
   Genes: SI3_RS07120 or SI3_RS06885 or SI3_RS08955

8. Hydrolysis of L-methionyl-L-alanine (METALA1c), EC 3.4.11.23
   Water + L-methionyl-L-alanine <-> L-alanine + L-methionine  (cytosol)
   Genes: SI3_RS07120 or SI3_RS06885 or SI3_RS08955

9. Hydrolysis of Glycyl-L-methionine (GLYMET1c), EC 3.4.11.23
   Glycyl-L-methionine + Water <-> Glycine + L-methionine  (cytosol)
   Genes: SI3_RS07120 or SI3_RS06885 or SI3_RS08955

10. Hydrolysis of Glycyl-L-asparagine (GLYASN1c), EC 3.4.11.23
   Glycyl-L-asparagine + Water <-> L-asparagine + Glycine  (cytosol)
   Genes: SI3_RS07120 or SI3_RS06885 or SI3_RS08955

11. Hydrolysis of Glycyl-L-aspartate (GLYASP1c), EC 3.4.11.23
   Glycyl-L-aspartate + Water <-> L-aspartate + Glycine  (cytosol)
   Genes: SI3_RS07120 or SI3_RS06885 or SI3_RS08955

12. Hydrolysis of Glycyl-L-glutamine (GLYGLN1c), EC 3.4.11.23
   Glycyl-L-glutamine + Water <-> L-glutamine + Glycine  (cytosol)
   Genes: SI3_RS07120 or SI3_RS06885 or SI3_RS08955

13. Hydrolysis of Glycyl-L-glutamate (GLYGLU1c), EC 3.4.11.23
   Glycyl-L-glutamate + Water <-> L-glutamate + Glycine  (cytosol)
   Genes: SI3_RS07120 or SI3_RS06885 or SI3_RS08955

14. Hydrolysis of Glycylleucine (GLYLEUHYDROc), EC 3.4.11.2
   Glycylleucine + Water <-> Glycine + L-leucine  (cytosol)
   Genes: SI3_RS07120 or SI3_RS06885 or SI3_RS08955

15. Hydrolysis of Glycylphenylalanine (GLYPHEHYc), EC 3.4.11.2
   Glycylphenylalanine + Water <-> Glycine + L-phenylalanine  (cytosol)
   Genes: SI3_RS07120 or SI3_RS06885 or SI3_RS08955

16. Hydrolysis of Prolylglycine (GLYPROPRO1c), EC 3.4.13.18
   Glycylproline + Water <-> Glycine + L-proline  (cytosol)
   Genes: SI3_RS07120 or SI3_RS06885 or SI3_RS08955

17. Hydrolysis of Glycyl-L-tyrosine (GLYTYR1c), EC 3.4.11.23
   Glycyl-L-tyrosine + Water <-> Glycine + L-tyrosine  (cytosol)
   Genes: SI3_RS07120 or SI3_RS06885 or SI3_RS08955

18. Gly-Cys aminopeptidase (AMPTASEGC)
   Gly-Cys + Water -> L-cysteine + Glycine  (cytosol)
   Genes: SI3_RS07120 or SI3_RS06885 or SI3_RS08955

Genes: SI3_RS07120, SI3_RS06885, SI3_RS08955